One subsystem of Generated by homology with MetaCyc database (JunGeng/Microbiota-D3), a genome-scale metabolic model of Coprococcus eutactus ATCC 27759: 7 reactions and 7 genes.

1. cob(I)alamin-dependent methionine synthase, EC 2.1.1.13
   5-METHYL-THF-GLU-N + L-homocysteine → L-methionine + H4PteGlun  (system)
   Genes: NQ536_RS06720 [WP_004850896.1] or NQ536_RS00670 [WP_004852224.1]

2. serine hydroxymethyltransferase;5,10-methylenetetrahydrofolate:glycine hydroxymethyltransferase, EC 2.1.2.1
   L-serine + H4PteGlun ⇌ glycine + (-)CH2H4folate + H2O  (system)
   Genes: glyA [WP_004849557.1]

3. 5,10-methylenetetrahydrofolate reductase;methylene tetrahydrofolate reductase, EC 1.5.1.20
   (-)CH2H4folate + NADH + H+ → 5-METHYL-THF-GLU-N + NAD+  (system)
   Genes: metF [WP_004850236.1]

4. dTMP synthase;thymidylate synthase;5,10-methylenetetrahydrofolate:dUMP C-methyltransferase, EC 2.1.1.45
   dUMP + (-)CH2H4folate → DIHYDROFOLATE-GLU-N + dTMP  (system)
   Genes: thyA [WP_022058369.1]

5. NADP-dependent methylene tetrahydrofolate dehydrogenase;NADP+-dependent methylenetetrahydrofolate dehydrogenase;NADP-dependent methylenetetrahydrofolate dehydrogenase;5,10-methylenetetrahydrofolate:NADP+ oxidoreductase, EC 1.5.1.5
   (-)CH2H4folate + NADP+ ⇌ 5-10-METHENYL-THF-GLU-N + NADPH  (system)
   Genes: folD [WP_022059044.1]

6. methenyl tetrahydrofolate cyclohydrolase;methenyltetrahydrofolate cyclohydrolase;5,10-methenyltetrahydrofolate 5-hydrolase (decyclizing);5,10-methenyl-tetrahydropteroyl-[gamma-Glu] 5-hydrolase (decyclizing), EC 3.5.4.9
   5-10-METHENYL-THF-GLU-N + H2O ⇌ FORMYL-THF-GLU-N + H+  (system)
   Genes: folD [WP_022059044.1]

7. formate--tetrahydrofolate ligase;formate:tetrahydrofolate ligase;formyltetrahydrofolate synthetase;formate:tetrahydropteroylpolyglutamate ligase;formate-tetrahydrofolate ligase, EC 6.3.4.3
   ATP + formate + H4PteGlun ⇌ ADP + FORMYL-THF-GLU-N + phosphate  (system)
   Genes: NQ536_RS06115 [WP_004851128.1]

Subsystem: folate transformations II